Folate metabolism in Homo sapiens
Subsystem of blankName (saracardoso/Metabolic_Models), a genome-scale metabolic model of Homo sapiens. It holds 62 reactions and 18 genes.

reaction | equation | compartment | EC | gene rule | PMID
MAR03925 | dihydrobiopterin + H+ + NADH -> NAD+ + tetrahydrobiopterin | cytosol | 1.5.1.34 | QDPR | 7317032 Closed in the default model.
MAR04654 | folate + NADH <-> dihydrofolate + NAD+ | cytosol | 1.5.1.3 | DHFR2 or DHFR | 15153070, 1631094, 6882460
MAR04332 | dihydrofolate + H+ + NADH -> NAD+ + THF | cytosol | 1.5.1.3 | DHFR2 or DHFR | 15153070, 1631094, 6882460 Closed in the default model.
MAR03972 | formaldehyde + THF -> 5,10-methylene-THF + H2O | cytosol | - | - | - Closed in the default model.
MAR04446 | 5,10-methylene-THF + 2 H+ + NADPH -> 5-methyl-THF + NADP+ | cytosol | 1.5.1.20 | MTHFR | 7920641 Closed in the default model.
MAR04448 | 5,10-methylene-THF + 2 H+ + NADH -> 5-methyl-THF + NAD+ | cytosol | 1.5.1.20 | MTHFR | 1119805, 2383427 Closed in the default model.
MAR04338 | ATP + formate + THF -> 10-formyl-THF + ADP + Pi | cytosol | 3.5.4.9, 6.3.4.3 | MTHFD1 | 12024029, 16171773, 3053686
MAR04336 | 10-formyl-THF + H2O + NADP+ -> CO2 + H+ + NADPH + THF | cytosol | 1.5.1.6 | ALDH1L2 or ALDH1L1 | 10204077, 12065246, 2733692, 3196754 Closed in the default model.
MAR08108 | 4 ATP + 4 glutamate + THF -> 4 ADP + 4 H+ + pentaglutamyl-folate(THF) + 4 Pi | cytosol | 6.3.2.17 | FPGS | - Closed in the default model.
MAR08109 | ATP + glutamate + pentaglutamyl-folate(THF) -> ADP + H+ + hexaglutamyl-folate(THF) + Pi | cytosol | 6.3.2.17 | FPGS | - Closed in the default model.
MAR08110 | ATP + glutamate + hexaglutamyl-folate(THF) -> ADP + H+ + heptaglutamyl-folate(THF) + Pi | cytosol | 6.3.2.17 | FPGS | - Closed in the default model.
MAR04503 | 10-formyl-THF + H+ <-> 5,10-methenyl-THF + H2O | cytosol | 3.5.4.9 | MTHFD1 | 12937168, 16171773, 3053686
MAR03929 | 5,10-methenyl-THF + NH3 -> 5-formiminotetrahydrofolate + H+ | cytosol | 4.3.1.4 | FTCD | 10673422, 10773664, 14697341, 15272307, 7050870 Closed in the default model.
MAR04442 | 5,10-methenyl-THF + NADPH -> 5,10-methylene-THF + NADP+ | cytosol | 1.5.1.5 | MTHFD1 | 12937168, 14597174, 15033905, 16171773, 23838, 3053686, 8218174 Closed in the default model.
MAR08144 | 5,10-methenyl-THF + NADH -> 5,10-methylene-THF + NAD+ | cytosol | 1.5.1.5 | MTHFD1 | - Closed in the default model.
MAR07908 | 10-formyl-THF + 4 ATP + 4 glutamate -> 10-formyl-THF-glu(5) + 4 ADP + 4 H+ + 4 Pi | cytosol | 6.3.2.17 | FPGS | - Closed in the default model.
MAR07910 | 10-formyl-THF-glu(5) + ATP + glutamate -> 10-formyl-THF-glu(6) + ADP + H+ + Pi | cytosol | 6.3.2.17 | FPGS | - Closed in the default model.
MAR07912 | 10-formyl-THF-glu(6) + ATP + glutamate -> 10-formyl-THF-glu(7) + ADP + H+ + Pi | cytosol | 6.3.2.17 | FPGS | - Closed in the default model.
MAR04333 | dihydrofolate + H+ + NADPH -> NADP+ + THF | cytosol | 1.5.1.3 | DHFR2 or DHFR | 15153070, 16171773, 1631094, 6882460, 962851 Closed in the default model.
MAR04655 | folate + NADPH <-> dihydrofolate + NADP+ | cytosol | 1.5.1.3 | DHFR2 or DHFR | 15153070, 16171773, 1631094, 4396284, 6882460, 962851
MAR08105 | 4 ATP + dihydrofolate + 4 glutamate -> 4 ADP + 4 H+ + pentaglutamyl-folate(DHF) + 4 Pi | cytosol | 6.3.2.17 | FPGS | - Closed in the default model.
MAR08106 | ATP + glutamate + pentaglutamyl-folate(DHF) -> ADP + H+ + hexaglutamyl-folate(DHF) + Pi | cytosol | 6.3.2.17 | FPGS | - Closed in the default model.
MAR08107 | ATP + glutamate + hexaglutamyl-folate(DHF) -> ADP + H+ + heptaglutamyl-folate(DHF) + Pi | cytosol | 6.3.2.17 | FPGS | - Closed in the default model.
MAR04656 | folate + NADPH -> dihydrofolate + NADP+ | mitochondria | 1.5.1.3 | DHFR2 or DHFR | 15153070, 16171773, 1631094, 4396284, 6882460, 962851 Closed in the default model.
MAR04335 | dihydrofolate + H+ + NADPH -> NADP+ + THF | mitochondria | 1.5.1.3 | DHFR2 or DHFR | 15153070, 16171773, 1631094, 6882460, 962851 Closed in the default model.
MAR03923 | glycine + NAD+ + THF -> 5,10-methylene-THF + CO2 + H+ + NADH + NH3 | mitochondria | 1.8.1.4, 2.1.2.10 | DLD and GCSH and AMT and GLDC | 7916605 Closed in the default model.
MAR04340 | ATP + formate + THF -> 10-formyl-THF + ADP + Pi | mitochondria | 3.5.4.9, 6.3.4.3 | MTHFD2 or MTHFD1L or MTHFD2L | 12024029, 16171773, 3053686 Closed in the default model.
MAR04505 | 10-formyl-THF + H+ -> 5,10-methenyl-THF + H2O | mitochondria | 3.5.4.9 | MTHFD2 or MTHFD1L or MTHFD2L | 12937168, 16171773, 3053686 Closed in the default model.
MAR04440 | 5,10-methenyl-THF + NADH -> 5,10-methylene-THF + NAD+ | mitochondria | 1.5.1.15 | MTHFD2 or MTHFD2L | 12024029, 1392622, 16171773, 3258307, 8218174 Closed in the default model.
MAR04444 | 5,10-methenyl-THF + NADPH -> 5,10-methylene-THF + NADP+ | mitochondria | 1.5.1.5 | MTHFD2 or MTHFD1 or MTHFD1L | 12937168, 14597174, 15033905, 16171773, 23838, 3053686, 8218174 Closed in the default model.
MAR04665 | 5,10-methenyl-THF + H2O -> 5-formyl-THF + H+ | mitochondria | 2.1.2.10 | DLD and GCSH and AMT and GLDC | 7916605
MAR04666 | 5-formyl-THF + ATP -> 5,10-methenyl-THF + ADP + Pi | mitochondria | 6.3.3.2 | MTHFS | 12207015, 12764149, 8522195
MAR07909 | 10-formyl-THF + 4 ATP + 4 glutamate -> 10-formyl-THF-glu(5) + 4 ADP + 4 H+ + 4 Pi | mitochondria | 6.3.2.17 | FPGS | - Closed in the default model.
MAR07911 | 10-formyl-THF-glu(5) + ATP + glutamate -> 10-formyl-THF-glu(6) + ADP + H+ + Pi | mitochondria | 6.3.2.17 | FPGS | - Closed in the default model.
MAR07913 | 10-formyl-THF-glu(6) + ATP + glutamate -> 10-formyl-THF-glu(7) + ADP + H+ + Pi | mitochondria | 6.3.2.17 | FPGS | - Closed in the default model.
MAR08115 | 4 ATP + 4 glutamate + THF -> 4 ADP + 4 H+ + pentaglutamyl-folate(THF) + 4 Pi | mitochondria | 6.3.2.17 | FPGS | - Closed in the default model.
MAR08116 | ATP + glutamate + pentaglutamyl-folate(THF) -> ADP + H+ + hexaglutamyl-folate(THF) + Pi | mitochondria | 6.3.2.17 | FPGS | - Closed in the default model.
MAR08117 | ATP + glutamate + hexaglutamyl-folate(THF) -> ADP + H+ + heptaglutamyl-folate(THF) + Pi | mitochondria | 6.3.2.17 | FPGS | - Closed in the default model.
MAR08112 | 4 ATP + dihydrofolate + 4 glutamate -> 4 ADP + 4 H+ + pentaglutamyl-folate(DHF) + 4 Pi | mitochondria | 6.3.2.17 | FPGS | - Closed in the default model.
MAR08113 | ATP + glutamate + pentaglutamyl-folate(DHF) -> ADP + H+ + hexaglutamyl-folate(DHF) + Pi | mitochondria | 6.3.2.17 | FPGS | - Closed in the default model.
MAR08114 | ATP + glutamate + hexaglutamyl-folate(DHF) -> ADP + H+ + heptaglutamyl-folate(DHF) + Pi | mitochondria | 6.3.2.17 | FPGS | - Closed in the default model.
MAR09726 | 5-formyl-THF + glutamate -> H+ + THF + N-formyl-L-glutamate | cytosol | 2.1.2.5 | FTCD | - Closed in the default model.
MAR07922 | 10-formyl-THF-glu(7) + H2O -> 10-formyl-THF-glu(6) + glutamate | extracellular | 3.4.19.9 | GGH | - Closed in the default model.
MAR07921 | 10-formyl-THF-glu(6) + H2O -> 10-formyl-THF-glu(5) + glutamate | extracellular | 3.4.19.9 | GGH | - Closed in the default model.
MAR07920 | 10-formyl-THF-glu(5) + 4 H2O -> 10-formyl-THF + 4 glutamate | extracellular | 3.4.19.9 | GGH | - Closed in the default model.
MAR07925 | 10-formyl-THF-glu(7) + H2O -> 10-formyl-THF-glu(6) + glutamate | lysosome | 3.4.19.9 | GGH | - Closed in the default model.
MAR07919 | 10-formyl-THF-glu(6) + H2O -> 10-formyl-THF-glu(5) + glutamate | lysosome | 3.4.19.9 | GGH | - Closed in the default model.
MAR07916 | 10-formyl-THF-glu(5) + 4 H2O -> 10-formyl-THF + 4 glutamate | lysosome | 3.4.19.9 | GGH | - Closed in the default model.
MAR08139 | H2O + heptaglutamyl-folate(DHF) -> glutamate + hexaglutamyl-folate(DHF) | extracellular | 3.4.19.9 | GGH | -
MAR08135 | H2O + hexaglutamyl-folate(DHF) -> glutamate + pentaglutamyl-folate(DHF) | extracellular | 3.4.19.9 | GGH | - Closed in the default model.
MAR08129 | 4 H2O + pentaglutamyl-folate(DHF) -> dihydrofolate + 4 glutamate | extracellular | 3.4.19.9 | GGH | -
MAR08140 | H2O + heptaglutamyl-folate(DHF) -> glutamate + hexaglutamyl-folate(DHF) | lysosome | 3.4.19.9 | GGH | - Closed in the default model.
MAR08136 | H2O + hexaglutamyl-folate(DHF) -> glutamate + pentaglutamyl-folate(DHF) | lysosome | 3.4.19.9 | GGH | - Closed in the default model.
MAR08130 | 4 H2O + pentaglutamyl-folate(DHF) -> dihydrofolate + 4 glutamate | lysosome | 3.4.19.9 | GGH | - Closed in the default model.
MAR08141 | H2O + heptaglutamyl-folate(THF) -> glutamate + hexaglutamyl-folate(THF) | extracellular | 3.4.19.9 | GGH | - Closed in the default model.
MAR08137 | H2O + hexaglutamyl-folate(THF) -> glutamate + pentaglutamyl-folate(THF) | extracellular | 3.4.19.9 | GGH | - Closed in the default model.
MAR08132 | 4 H2O + pentaglutamyl-folate(THF) -> 4 glutamate + THF | extracellular | 3.4.19.9 | GGH | - Closed in the default model.
MAR08142 | H2O + heptaglutamyl-folate(THF) -> glutamate + hexaglutamyl-folate(THF) | lysosome | 3.4.19.9 | GGH | - Closed in the default model.
MAR08138 | H2O + hexaglutamyl-folate(THF) -> glutamate + pentaglutamyl-folate(THF) | lysosome | 3.4.19.9 | GGH | - Closed in the default model.
MAR08133 | 4 H2O + pentaglutamyl-folate(THF) -> 4 glutamate + THF | lysosome | 3.4.19.9 | GGH | - Closed in the default model.
MAR08143 | 5-formyl-THF + ATP -> 5,10-methenyl-THF + ADP + Pi | cytosol | 6.3.3.2 | MTHFS | -
MAR08758 | formate + NAD+ -> CO2 + NADH | cytosol | 1.5.1.6 | ALDH1L2 or ALDH1L1 | - Closed in the default model.